Cardiolipin Biosynthesis CL(i-13:0/15:0/22:0/22:0) (SMP0311892)

Organism: Mus musculus
Category: Metabolite Pathway / Metabolic

Summary:
Cardiolipin (CL) is an important component of the inner mitochondrial membrane where it constitutes about 20% of the total lipid composition. It is essential for the optimal function of numerous enzymes that are involved in mitochondrial energy metabolism (Wikipedia). Cardiolipin biosynthesis occurs mainly in the mitochondria, but there also exists an alternative synthesis route for CDP-diacylglycerol that takes place in the endoplasmic reticulum. This second route may supplement this pathway. All membrane-localized enzymes are coloured dark green in the image. First, dihydroxyacetone phosphate (or glycerone phosphate) from glycolysis is used by the cytosolic enzyme glycerol-3-phosphate dehydrogenase [NAD(+)] to synthesize sn-glycerol 3-phosphate. Second, the mitochondrial outer membrane enzyme glycerol-3-phosphate acyltransferase esterifies an acyl-group to the sn-1 position of sn-glycerol 3-phosphate to form 1-acyl-sn-glycerol 3-phosphate (lysophosphatidic acid or LPA). Third, the enzyme 1-acyl-sn-glycerol-3-phosphate acyltransferase converts LPA into phosphatidic acid (PA or 1,2-diacyl-sn-glycerol 3-phosphate) by esterifying an acyl-group to the sn-2 position of the glycerol backbone. PA is then transferred to the inner mitochondrial membrane to continue cardiolipin synthesis. Fourth, magnesium-dependent phosphatidate cytidylyltransferase catalyzes the conversion of PA into CDP-diacylglycerol. Fifth, CDP-diacylglycerol--glycerol-3-phosphate 3-phosphatidyltransferase synthesizes phosphatidylglycerophosphate (PGP). Sixth, phosphatidylglycerophosphatase and protein-tyrosine phosphatase dephosphorylates PGP to form phosphatidylglycerol (PG). Last, cardiolipin synthase catalyzes the synthesis of cardiolipin by transferring a phosphatidyl group from a second CDP-diacylglycerol to PG. It requires a divalent metal cation cofactor.

Proteins:
Glycerol-3-phosphate dehydrogenase [NAD(+)], cytoplasmic (Gpd1, P13707); Glycerol-3-phosphate dehydrogenase [NAD(+)], cytoplasmic (Gpd1, Q5DTS5); 1-Acyl-sn-glycerol-3-phosphate acyltransferase epsilon (Agpat5, Q9D1E8); 1-acyl-sn-glycerol-3-phosphate acyltransferase epsilon (Agpat5, Q8CGN6); Phosphatidate cytidylyltransferase 2 (Cds2, Q99L43); Phosphatidate cytidylyltransferase 2 (Cds2, Q6NSU1); CDP-diacylglycerol--glycerol-3-phosphate 3-phosphatidyltransferase, mitochondrial (Pgs1, Q8BHF7); CDP-diacylglycerol--glycerol-3-phosphate 3-phosphatidyltransferase, mitochondrial (Pgs1, Q8R4R7); Phosphatidylglycerophosphatase and protein-tyrosine phosphatase 1 (Ptpmt1, Q66GT5); Phosphatidylglycerophosphatase and protein-tyrosine phosphatase 1 (Ptpmt1, Q9D622); Glycerol-3-phosphate acyltransferase; Cardiolipin synthase

Genes in the diagram:
Gpam, Crls1

Metabolites:
CDP-DG(22:0/22:0); Coenzyme A; Cytidine monophosphate; Cytidine triphosphate; Dihydroxyacetone phosphate; Glycerol 3-phosphate; Hydrogen Ion; Isotridecanoyl-CoA; LysoPA(i-13:0/0:0); NAD; NADH; Pentadecanoyl-CoA; PG(16:0/16:0); Phosphate; Pyrophosphate; Water

Reactions among these elements:
1. Dihydroxyacetone phosphate + NADH => Glycerol 3-phosphate + NAD; enzyme: Glycerol-3-phosphate dehydrogenase [NAD(+)], cytoplasmic (Gpd1)
2. Isotridecanoyl-CoA + Glycerol 3-phosphate => Coenzyme A + LysoPA(i-13:0/0:0); enzyme: Glycerol-3-phosphate acyltransferase

References:
PMID 3027100, PMID 3755721, PMID 3015943, PMID 1721057, PMID 16682971, PMID 16141072